One subsystem of Model Exported from COBRA Toolbox (hongzhonglu/yeast_GEM_multi_omics_analysis), a genome-scale metabolic model of Saccharomyces cerevisiae S288C: 19 reactions and 13 genes.

1. 2-deoxy-D-arabino-heptulosonate 7-phosphate synthetase
   D-erythrose 4-phosphate + H2O + phosphoenolpyruvate → 7-phospho-2-dehydro-3-deoxy-D-arabino-heptonic acid + phosphate  (cytoplasm)
   Genes: ARO3 [YDR035W] or ARO4 [YBR249C]

2. 3-deoxy-D-arabino-heptulosonate 7-phosphate synthetase
   D-erythrose 4-phosphate + H2O + phosphoenolpyruvate → 7-phospho-2-dehydro-3-deoxy-D-arabino-heptonic acid + phosphate  (cytoplasm)
   Genes: ARO4 [YBR249C] or ARO3 [YDR035W]

3. 3-dehydroquinate synthase
   7-phospho-2-dehydro-3-deoxy-D-arabino-heptonic acid → 3-dehydroquinate + phosphate  (cytoplasm)
   Genes: ARO1 [YDR127W]

4. 3-dehydroquinate dehydratase
   3-dehydroquinate → 3-dehydroshikimate + H2O  (cytoplasm)
   Genes: ARO1 [YDR127W]

5. shikimate dehydrogenase
   3-dehydroshikimate + H+ + NADPH → NADP(+) + shikimate  (cytoplasm)
   Genes: ARO1 [YDR127W]

6. prephenate dehydrogenase (NADP)
   NADP(+) + prephenate → 3-(4-hydroxyphenyl)pyruvate + carbon dioxide + NADPH  (cytoplasm)
   Genes: TYR1 [YBR166C]

7. tyrosine transaminase
   3-(4-hydroxyphenyl)pyruvate + L-alanine ⇌ L-tyrosine + pyruvate  (cytoplasm)
   Genes: ARO9 [YHR137W]

8. phenylalanine transaminase
   L-phenylalanine + pyruvate ⇌ keto-phenylpyruvate + L-alanine  (cytoplasm)
   Genes: ARO9 [YHR137W]
   Note: MetaNetX ID curated (PR #220) | KEGG ID curated (PR #220)

9. tryptophan transaminase
   keto-phenylpyruvate + L-tryptophan → indole-3-pyruvate + L-phenylalanine  (cytoplasm)
   Genes: ARO9 [YHR137W]

10. shikimate kinase
   ATP + shikimate → 3-phosphoshikimic acid + ADP + H+  (cytoplasm)
   Genes: ARO1 [YDR127W]

11. 3-phosphoshikimate 1-carboxyvinyltransferase
   3-phosphoshikimic acid + phosphoenolpyruvate → 5-O-(1-carboxyvinyl)-3-phosphoshikimic acid + phosphate  (cytoplasm)
   Genes: ARO1 [YDR127W]

12. chorismate synthase
   5-O-(1-carboxyvinyl)-3-phosphoshikimic acid → chorismate + phosphate  (cytoplasm)
   Genes: ARO2 [YGL148W]

13. anthranilate synthase
   chorismate + L-glutamine → anthranilate + H+ + L-glutamate + pyruvate  (cytoplasm)
   Genes: TRP2 [YER090W] and TRP3 [YKL211C]

14. anthranilate phosphoribosyltransferase
   anthranilate + PRPP → diphosphate + N-(5-phospho-beta-D-ribosyl)anthranilate  (cytoplasm)
   Genes: TRP4 [YDR354W]

15. phosphoribosylanthranilate isomerase
   N-(5-phospho-beta-D-ribosyl)anthranilate → 1-(2-carboxyphenylamino)-1-deoxy-D-ribulose 5-phosphate  (cytoplasm)
   Genes: TRP1 [YDR007W]

16. indole-3-glycerol-phosphate synthase
   1-(2-carboxyphenylamino)-1-deoxy-D-ribulose 5-phosphate + H+ → 1-C-(indol-3-yl)glycerol 3-phosphate + carbon dioxide + H2O  (cytoplasm)
   Genes: TRP3 [YKL211C]

17. tryptophan synthase (indoleglycerol phosphate)
   1-C-(indol-3-yl)glycerol 3-phosphate + L-serine → glyceraldehyde 3-phosphate + H2O + L-tryptophan  (cytoplasm)
   Genes: TRP5 [YGL026C]

18. chorismate mutase
   chorismate → prephenate  (cytoplasm)
   Genes: ARO7 [YPR060C]

19. prephenate dehydratase
   H+ + prephenate → carbon dioxide + H2O + keto-phenylpyruvate  (cytoplasm)
   Genes: PHA2 [YNL316C]
   Note: MetaNetX ID curated (PR #220)

Subsystem: Phenylalanine, tyrosine and tryptophan biosynthesis